One subsystem of 29360.0 (lanl/friendlyNets), a genome-scale metabolic model of Cellulosilyticum lentocellum: 67 reactions and 42 genes.
The model file names no subsystems; reactions are grouped by the subsystem or pathway that their identifiers have in BiGG, VMH, KEGG or MetaCyc, so a group may be only a fragment of its pathway.

1. ATP:CMP phosphotransferase, EC 2.7.4.14, 2.7.4.25
   CMP + ATP + H+ <=> CDP + ADP  (cytosol)
   Genes: ADZ83957.1 or ADZ83972.1 or ADZ82871.1

2. 2'-Deoxycytidine diphosphate:oxidized-thioredoxin 2'-oxidoreductase, EC 1.17.4.1
   CDP + trdrd => H2O + dCDP + trdox  (cytosol)
   Genes: ADZ84825.1 or ADZ84826.1

3. ATP:dCDP phosphotransferase, EC 2.7.4.6
   dCDP + ATP <=> dCTP + ADP  (cytosol)
   Genes: ADZ82182.1

4. dCTP:cytidine 5'-phosphotransferase, EC 2.7.1.48
   Cytidine + dCTP <=> CMP + H+ + dCDP  (cytosol)
   Genes: ADZ84058.1 or ADZ83367.1

5. ATP:dCMP phosphotransferase, EC 2.7.4.14, 2.7.4.25
   dCMP + ATP + H+ <=> ADP + dCDP  (cytosol)
   Genes: ADZ83957.1 or ADZ83972.1 or ADZ82871.1

6. dCTP:uridine 5'-phosphotransferase, EC 2.7.1.48
   Uridine + dCTP <=> H+ + UMP + dCDP  (cytosol)
   Genes: ADZ84058.1 or ADZ83367.1

7. dATP:uridine 5'-phosphotransferase, EC 2.7.1.48
   dATP + Uridine <=> dADP + H+ + UMP  (cytosol)
   Genes: ADZ84058.1 or ADZ83367.1

8. dGTP:uridine 5'-phosphotransferase, EC 2.7.1.48
   dGTP + Uridine <=> H+ + UMP + dGDP  (cytosol)
   Genes: ADZ84058.1 or ADZ83367.1

9. ATP:UMP phosphotransferase, EC 2.7.4.14, 2.7.4.22, 2.7.4.4
   ATP + H+ + UMP <=> ADP + UDP  (cytosol)
   Genes: ADZ84131.1

10. dUTP:uridine 5'-phosphotransferase, EC 2.7.1.48
   Uridine + dUTP <=> H+ + UMP + dUDP  (cytosol)
   Genes: ADZ84058.1 or ADZ83367.1

11. ITP:uridine 5'-phosphotransferase, EC 2.7.1.48
   ITP + Uridine <=> H+ + IDP + UMP  (cytosol)
   Genes: ADZ83367.1

12. ITP:cytidine 5'-phosphotransferase, EC 2.7.1.48
   ITP + Cytidine <=> IDP + CMP + H+  (cytosol)
   Genes: ADZ83367.1

13. dUTP:cytidine 5'-phosphotransferase, EC 2.7.1.48
   dUTP + Cytidine <=> dUDP + CMP + H+  (cytosol)
   Genes: ADZ84058.1 or ADZ83367.1

14. ATP:dUDP phosphotransferase, EC 2.7.4.6
   ATP + dUDP <=> ADP + dUTP  (cytosol)
   Genes: ADZ82182.1

15. dUTP nucleotidohydrolase, EC 3.6.1.19, 3.6.1.23
   H2O + dUTP => PPi + 2 H+ + dUMP  (cytosol)
   Genes: ADZ83733.1

16. ATP:dUMP phosphotransferase, EC 2.7.4.4, 2.7.4.9
   ATP + H+ + dUMP <=> ADP + dUDP  (cytosol)
   Genes: ADZ84727.1

17. 5,10-Methylenetetrahydrofolate:dUMP C-methyltransferase, EC 2.1.1.45
   5-10-Methylenetetrahydrofolate + dUMP => dTMP + Dihydrofolate  (cytosol)

18. ATP:dTMP phosphotransferase, EC 2.7.4.12, 2.7.4.13, 2.7.4.9
   ATP + H+ + dTMP <=> ADP + dTDP  (cytosol)
   Genes: ADZ84727.1

19. ATP:dTDP phosphotransferase, EC 2.7.4.6
   ATP + dTDP <=> ADP + TTP  (cytosol)
   Genes: ADZ82182.1

20. dTTP:uridine 5'-phosphotransferase, EC 2.7.1.48
   Uridine + TTP => H+ + UMP + dTDP  (cytosol)
   Genes: ADZ84058.1 or ADZ83367.1

21. dTTP:cytidine 5'-phosphotransferase, EC 2.7.1.48
   TTP + Cytidine => CMP + H+ + dTDP  (cytosol)
   Genes: ADZ84058.1 or ADZ83367.1

22. dGTP:cytidine 5'-phosphotransferase, EC 2.7.1.48
   dGTP + Cytidine <=> CMP + H+ + dGDP  (cytosol)
   Genes: ADZ84058.1 or ADZ83367.1

23. dATP:cytidine 5'-phosphotransferase, EC 2.7.1.48
   dATP + Cytidine <=> CMP + H+ + dADP  (cytosol)
   Genes: ADZ84058.1 or ADZ83367.1

24. NADPH:oxidized-thioredoxin oxidoreductase, EC 1.6.4.5, 1.8.1.9
   NADPH + H+ + trdox <=> NADP + trdrd  (cytosol)
   Genes: ADZ82081.1 or ADZ82016.1 or ADZ83615.1

25. 2'-Deoxyuridine 5'-triphosphate:oxydized-thioredoxin 2'-oxidoreductase, EC 1.17.4.2
   trdrd + CTP => trdox + H2O + dCTP  (cytosol)
   Genes: ADZ83416.1 or ADZ83734.1 or ADZ83731.1

26. 2'-Deoxyuridine 5'-triphosphate:oxydized-thioredoxin 2'-oxidoreductase, EC 1.17.4.2
   UTP + trdrd => H2O + dUTP + trdox  (cytosol)
   Genes: ADZ83416.1 or ADZ83734.1 or ADZ83731.1

27. 2'-Deoxyuridine 5'-diphosphate:oxidized-thioredoxin 2'-oxidoreductase, EC 1.17.4.1
   UDP + trdrd => H2O + dUDP + trdox  (cytosol)
   Genes: ADZ84825.1 or ADZ84826.1

28. ATP:CDP phosphotransferase, EC 2.7.4.6
   ATP + CDP <=> ADP + CTP  (cytosol)
   Genes: ADZ82182.1

29. CTP diphosphohydrolase (diphosphate-forming), EC 3.6.1.-, 3.6.1.65, 3.6.1.8
   H2O + CTP => PPi + CMP + 2 H+  (cytosol)
   Genes: ADZ82837.1

30. ATP:2'-deoxy-5-hydroxymethylcytidine-5'-diphosphate phosphotransferase, EC 2.7.4.6
   2'-Deoxy-5-hydroxymethylcytidine-5'-diphosphate + ATP => 2'-Deoxy-5-hydroxymethylcytidine-5'-triphosphate + ADP  (cytosol)
   Genes: ADZ82182.1

31. dCMP aminohydrolase, EC 3.5.4.12
   H2O + H+ + dCMP => dUMP + NH3  (cytosol)
   Genes: ADZ84827.1

32. (S)-Dihydroorotate amidohydrolase, EC 3.5.2.3
   S-Dihydroorotate + H2O <=> N-Carbamoyl-L-aspartate + H+  (cytosol)
   Genes: ADZ83535.1

33. GTP:cytidine 5'-phosphotransferase, EC 2.7.1.-, 2.7.1.48
   GTP + Cytidine => GDP + CMP + H+  (cytosol)
   Genes: ADZ83367.1

34. 2',3'-Cyclic CMP 3'-nucleotidohydrolase, EC 3.1.4.16
   2',3'-Cyclic CMP + H2O => 3'-CMP + H+  (cytosol)
   Genes: ADZ84933.1

35. thymidine:phosphate deoxy-alpha-D-ribosyltransferase, EC 2.4.2.2, 2.4.2.4
   Thymidine + Phosphate <=> Thymine + deoxyribose-1-phosphate  (cytosol)
   Genes: ADZ83985.1

36. deoxyuridine:orthophosphate 2-deoxy-D-ribosyltransferase, EC 2.4.2.1, 2.4.2.23, 2.4.2.3
   Phosphate + Deoxyuridine <=> Uracil + deoxyribose-1-phosphate  (cytosol)
   Genes: ADZ83985.1 or ADZ83157.1

37. 5,6-Dihydrouracil:NAD+ oxidoreductase, EC 1.3.1.1
   Hydrouracil + NAD <=> NADH + H+ + Uracil  (cytosol)
   Genes: ADZ82282.1

38. UMP:diphosphate phospho-alpha-D-ribosyltransferase, EC 2.4.2.9
   Uracil + PRPP => PPi + H+ + UMP  (cytosol)
   Genes: ADZ83988.1 and ADZ85367.1

39. Uridine:phosphate alpha-D-ribosyltransferase, EC 2.4.2.2, 2.4.2.3
   Phosphate + Uridine <=> Uracil + Ribose 1-phosphate  (cytosol)
   Genes: ADZ83985.1

40. Cytidine:orthophosphate alpha-D-ribosyltransferase, EC 2.4.2.2
   Phosphate + Cytidine <=> Cytosine + Ribose 1-phosphate  (cytosol)
   Genes: ADZ83985.1

41. Cytosine aminohydrolase, EC 3.5.4.1
   Cytosine + H2O + H+ => Uracil + NH3  (cytosol)
   Genes: ADZ83018.1

42. ATP:pseudouridine 5'-phosphotransferase, EC 2.7.1.83
   Pseudouridine + ATP => Pseudouridine 5'-phosphate + ADP + H+  (cytosol)
   Genes: ADZ83112.1

43. 2',3'-Cyclic UMP 3'-nucleotidohydrolase, EC 3.1.4.16
   2',3'-Cyclic UMP + H2O => 3'-UMP + H+  (cytosol)
   Genes: ADZ84933.1

44. 5-Methylcytosine aminohydrolase, EC 3.5.4.1
   5-Methylcytosine + H2O + H+ => NH3 + Thymine  (cytosol)
   Genes: ADZ83018.1

45. P1,P4-bis(5'-uridyl)-tetraphosphate uridylohydrolase, EC 3.6.1.17
   UppppU + H2O => UTP + H+ + UMP  (cytosol)
   Genes: ADZ82778.1

46. Uridine triphosphate pyrophosphohydrolase, EC 3.6.1.19, 3.6.1.8
   H2O + UTP => PPi + 2 H+ + UMP  (cytosol)
   Genes: ADZ82837.1

47. UTP:uridine 5'-phosphotransferase, EC 2.7.1.48
   UTP + Uridine => UDP + H+ + UMP  (cytosol)
   Genes: ADZ84058.1 or ADZ83367.1

48. UTP:L-glutamine amido-ligase (ADP-forming), EC 6.3.4.2
   H2O + ATP + L-Glutamine + UTP => ADP + Phosphate + L-Glutamate + CTP + 2 H+  (cytosol)
   Genes: ADZ82783.1

49. UTP:ammonia ligase(ADP-forming), EC 6.3.4.2
   ATP + NH3 + UTP => ADP + Phosphate + CTP + 2 H+  (cytosol)
   Genes: ADZ82783.1

50. UTP:cytidine 5'-phosphotransferase, EC 2.7.1.48
   UTP + Cytidine => UDP + CMP + H+  (cytosol)
   Genes: ADZ83367.1

51. ATP:UDP phosphotransferase, EC 2.7.4.6
   ATP + UDP <=> ADP + UTP  (cytosol)
   Genes: ADZ82182.1

52. hydrogen-carbonate:L-glutamine amido-ligase (ADP-forming, carbamate-phosphorylating), EC 6.3.5.5
   H2O + 2 ATP + L-Glutamine + H2CO3 => 2 ADP + Phosphate + L-Glutamate + 2 H+ + Carbamoylphosphate  (cytosol)
   Genes: (ADZ82015.1 or ADZ83538.1) and ADZ83537.1

53. Carbamoyl-phosphate:L-aspartate carbamoyltransferase, EC 2.1.3.2
   L-Aspartate + Carbamoylphosphate => Phosphate + H+ + N-Carbamoyl-L-aspartate  (cytosol)
   Genes: ADZ83534.1

54. ATP:cytidine 5'-phosphotransferase, EC 2.7.1.-, 2.7.1.213, 2.7.1.48
   ATP + Cytidine => ADP + CMP + H+  (cytosol)
   Genes: ADZ83367.1

55. (S)-dihydroorotate:NAD+ oxidoreductase, EC 1.3.1.14, 1.3.3.2
   NAD + S-Dihydroorotate <=> NADH + H+ + Orotate  (cytosol)
   Genes: ADZ83540.1 or ADZ83539.1

56. Orotidine-5'-phosphate:diphosphate phospho-alpha-D-ribosyl-transferase, EC 2.4.2.10
   Orotate + PRPP => PPi + H+ + Orotidylic acid  (cytosol)
   Genes: ADZ83541.1

57. orotidine-5'-phosphate carboxy-lyase (UMP-forming), EC 4.1.1.23
   Orotidylic acid + H+ => UMP + CO2  (cytosol)
   Genes: ADZ83536.1

58. ATP:thymidine 5'-phosphotransferase, EC 2.7.1.21
   ATP + Thymidine => dTMP + ADP + H+  (cytosol)
   Genes: ADZ83532.1

59. Deoxycytidine aminohydrolase, EC 3.5.4.14, 3.5.4.5
   Deoxycytidine + H2O + H+ => NH3 + Deoxyuridine  (cytosol)
   Genes: ADZ83773.1

60. ATP:deoxyuridine 5'-phosphotransferase, EC 2.7.1.21
   Deoxyuridine + ATP => ADP + H+ + dUMP  (cytosol)
   Genes: ADZ83532.1

61. 5,6-Dihydrouracil amidohydrolase, EC 3.5.2.2
   H2O + Hydrouracil => H+ + 3-Ureidopropanoate  (cytosol)
   Genes: ADZ82281.1

62. N-Carbamoyl-beta-alanine amidohydrolase, EC 3.5.1.6
   3-Ureidopropanoate + H2O + 2 H+ => NH3 + beta-Alanine + CO2  (cytosol)
   Genes: ADZ82283.1

63. Cytidine aminohydrolase, EC 3.5.4.5
   H2O + H+ + Cytidine => NH3 + Uridine  (cytosol)
   Genes: ADZ83773.1

64. GTP:uridine 5'-phosphotransferase, EC 2.7.1.48
   GTP + Uridine => GDP + H+ + UMP  (cytosol)
   Genes: ADZ83367.1

65. ATP:uridine 5'-phosphotransferase, EC 2.7.1.48
   ATP + Uridine => ADP + H+ + UMP  (cytosol)
   Genes: ADZ83367.1

66. 5,6-Dihydrothymine amidohydrolase, EC 3.5.2.2
   Dihydrothymine + H2O => H+ + 3-Ureidoisobutyrate  (cytosol)
   Genes: ADZ82281.1

67. 3-Ureidoisobutyrate amidohydrolase, EC 3.5.1.6
   3-Ureidoisobutyrate + H2O + 2 H+ => 3-Aminoisobutanoate + CO2 + NH3  (cytosol)
   Genes: ADZ82283.1

Genes: ADZ83957.1, ADZ83972.1, ADZ82871.1, ADZ82182.1, ADZ82283.1, ADZ84058.1, ADZ83367.1, ADZ83416.1, ADZ83734.1, ADZ83731.1, ADZ83536.1, ADZ83018.1, ADZ84827.1, ADZ83541.1, ADZ83535.1, ADZ84933.1, ADZ82837.1, ADZ83985.1, ADZ83112.1, ADZ83532.1, ADZ82282.1, ADZ83988.1, ADZ85367.1, ADZ82783.1, ADZ83534.1, ADZ82778.1, ADZ82015.1, ADZ83538.1, ADZ83537.1, ADZ83540.1, ADZ83539.1, ADZ84727.1, ADZ83773.1, ADZ82281.1, ADZ84825.1, ADZ84826.1, ADZ84131.1, ADZ83157.1, ADZ83733.1, ADZ82081.1, ADZ82016.1, ADZ83615.1

Subsystem: Pyrimidine metabolism